One subsystem of AGORA2 Escherichia coli EC1866, a genome-scale metabolic model of Escherichia coli EC1866, version 2.01: 15 reactions and 22 genes.

- 5-amino-1-(5-phospho-D-ribosyl)imidazole + H2O → 4-Amino-5-hydroxymethyl-2-methylpyrimidine + glycolaldehyde + 0.5 O2 + phosphate in the cytosol. 4-amino-5-hydroxymethyl-2-methylpyrimidine synthetase, encoded by ECEC1866_RS03180. MetaNetX MNXR80464.
- 4-Amino-5-hydroxymethyl-2-methylpyrimidine + ATP → 4-Amino-2-methyl-5-phosphomethylpyrimidine + ADP + H+ in the cytosol. hydroxymethylpyrimidine kinase (ATP) (EC 2.7.1.49), encoded by ECEC1866_RS13300. MetaNetX MNXR2985.
- 4-Amino-2-methyl-5-phosphomethylpyrimidine + ATP → 2-Methyl-4-amino-5-hydroxymethylpyrimidine diphosphate + ADP in the cytosol. phosphomethylpyrimidine kinase (EC 2.7.4.7), encoded by 1005551.3.2549_18.peg. MetaNetX MNXR69768.
- 2-Methyl-4-amino-5-hydroxymethylpyrimidine diphosphate + 4-Methyl-5-(2-phosphoethyl)-thiazole + H+ → Diphosphate + Thiamin monophosphate in the cytosol. thiamine-phosphate diphosphorylase (EC 2.5.1.3), encoded by ECEC1866_RS03185. MetaNetX MNXR55960.
- H2O + Thiamin monophosphate → phosphate + Thiamin in the cytosol. Thiamin Phosphatase (EC 3.1.3.1, 3.1.3.100, 3.1.3.2), encoded by WP_001302045.1. KEGG R02135; MetaNetX MNXR104823.
- ATP + Thiamin → ADP + H+ + Thiamin monophosphate in the cytosol. thiamine kinase (EC 2.7.1.89), encoded by WP_001116562.1 or ECEC1866_RS19640.
- ATP + Thiamin monophosphate → ADP + Thiamine diphosphate in the cytosol. thiamine-phosphate kinase (EC 2.7.4.16), encoded by ECEC1866_RS24075 or WP_000742111.1.
- 2-Methyl-4-amino-5-hydroxymethylpyrimidine diphosphate + 4-Methyl-5-[2-(phosphonooxy)ethyl]-1,3-thiazole-2-carboxylate + 2 H+ ⇌ CO2 + Diphosphate + Thiamin monophosphate in the cytosol. Thiamine-phosphate diphosphorylase, encoded by 1005551.3.4755_5.peg.
- H2O + Thiamin → 4-Amino-5-hydroxymethyl-2-methylpyrimidine + 4-Methyl-5-(2-hydroxyethyl)-thiazole + H+ in the cytosol. thiaminase (EC 3.5.99.2), encoded by ECEC1866_RS22880 or WP_001237072.1. MetaNetX MNXR5106.
- 4-Methyl-5-(2-hydroxyethyl)-thiazole + ATP → 4-Methyl-5-(2-phosphoethyl)-thiazole + ADP + H+ in the cytosol. hydroxyethylthiazole kinase (EC 2.7.1.50), encoded by ECEC1866_RS13295 or WP_001195634.1. MetaNetX MNXR2946.
- 5-amino-1-(5-phospho-D-ribosyl)imidazole + H2O + NAD+ → 4-Amino-2-methyl-5-phosphomethylpyrimidine + 2 Formate + 3 H+ + NADH in the cytosol. 4-amino-2-methyl-5-phosphomethylpyrimidine synthetase, no gene assigned. MetaNetX MNXR68362.
- 5-amino-1-(5-phospho-D-ribosyl)imidazole + S-Adenosyl-L-methionine → 4-Amino-2-methyl-5-phosphomethylpyrimidine + carbon monoxide + 5-Deoxyadenosine + Formate + 2 H+ + L-methionine in the cytosol. 4-amino-2-methyl-5-phosphomethylpyrimidine synthetase, encoded by 1005551.3.4756_16.peg.
- Adenylyl-[ThiS protein] + S-sulfanylcysteine-[IscS protein] + NADPH ⇌ AMP + HS-[IscS protein] + NADP+ + Thiocarboxy-[ThiS protein] in the cytosol. tRNA uracil 4-sulfurtransferase, encoded by 1005551.3.287_15.peg.
- 1-deoxy-D-xylulose 5-phosphate + Iminoglycine + Thiocarboxy-[ThiS protein] ⇌ 2-[(2R,5Z)-2-Carboxy-4-methylthiazol-5(2H)-ylidene]ethyl phosphate + 2 H2O + H+ + [ThiS protein] in the cytosol. Thiazole synthase, encoded by 1005551.3.4752.peg.
- ATP + L-cysteine + 1-deoxy-D-xylulose 5-phosphate + L-tyrosine → 4-Hydroxy-benzyl alcohol + 4-Methyl-5-(2-phosphoethyl)-thiazole + L-alanine + AMP + CO2 + H2O + H+ + Diphosphate in the cytosol. thiazole phosphate synthesis, encoded by (ECEC1866_RS03195 or WP_001166238.1) and WP_000144581.1 and unknown gene and ECEC1866_RS03190 and unknown gene and ECEC1866_RS03200. MetaNetX MNXR69971.

Subsystem: Thiamine metabolism